A KEGG organism pathway
Organism: Paraprevotella clara (Prokaryotes > Bacteria > Bacteroidota > Paraprevotella)
Derived from the reference map by orthology, which does not show that the pathway is active here.

Reaction sequence 1
1) Pyruvate => (S)-2-Acetolactate. (S)-2-Acetolactate + CO2 <=> 2 Pyruvate (R00226, EC 2.2.1.6). Catalysed by acetolactate synthase I/II/III large subunit: PC1C4_13520; acetolactate synthase I/III small subunit: PC1C4_13530.
2) (S)-2-Acetolactate <=> 3-Hydroxy-3-methyl-2-oxobutanoic acid (R05071, EC 1.1.1.86). Catalysed by ketol-acid reductoisomerase: PC1C4_13550.
3) 3-Hydroxy-3-methyl-2-oxobutanoic acid => (R)-2,3-Dihydroxy-3-methylbutanoate. (R)-2,3-Dihydroxy-3-methylbutanoate + NADP+ <=> 3-Hydroxy-3-methyl-2-oxobutanoic acid + NADPH + H+ (R04440, EC 1.1.1.86). Catalysed by ketol-acid reductoisomerase: PC1C4_13550.
- Alternative to steps 2-3: (S)-2-Acetolactate => (R)-2,3-Dihydroxy-3-methylbutanoate. (R)-2,3-Dihydroxy-3-methylbutanoate + NADP+ <=> (S)-2-Acetolactate + NADPH + H+ (R04439, EC 1.1.1.86). Catalysed by ketol-acid reductoisomerase: PC1C4_13550.
4) (R)-2,3-Dihydroxy-3-methylbutanoate => 3-Methyl-2-oxobutanoic acid. (R)-2,3-Dihydroxy-3-methylbutanoate <=> 3-Methyl-2-oxobutanoic acid + H2O (R04441, EC 4.2.1.9). Catalysed by dihydroxy-acid dehydratase: ilvD (PC1C4_13510).
5) 3-Methyl-2-oxobutanoic acid <=> L-Valine. L-Valine + 2-Oxoglutarate <=> 3-Methyl-2-oxobutanoic acid + L-Glutamate (R01214, EC 2.6.1.42). Catalysed by branched-chain amino acid aminotransferase: PC1C4_11370.
6) New starting compound: 2-Oxobutanoate => (S)-2-Aceto-2-hydroxybutanoate. Pyruvate + 2-Oxobutanoate <=> (S)-2-Aceto-2-hydroxybutanoate + CO2 (R08648, EC 2.2.1.6). Catalysed by acetolactate synthase I/II/III large subunit: PC1C4_13520; acetolactate synthase I/III small subunit: PC1C4_13530.
7) (S)-2-Aceto-2-hydroxybutanoate <=> (R)-3-Hydroxy-3-methyl-2-oxopentanoate (R05069, EC 1.1.1.86). Catalysed by ketol-acid reductoisomerase: PC1C4_13550.
8) (R)-3-Hydroxy-3-methyl-2-oxopentanoate => (R)-2,3-Dihydroxy-3-methylpentanoate. (R)-2,3-Dihydroxy-3-methylpentanoate + NADP+ <=> (R)-3-Hydroxy-3-methyl-2-oxopentanoate + NADPH + H+ (R05068, EC 1.1.1.86). Catalysed by ketol-acid reductoisomerase: PC1C4_13550.
9) (R)-2,3-Dihydroxy-3-methylpentanoate => (S)-3-Methyl-2-oxopentanoic acid. (R)-2,3-Dihydroxy-3-methylpentanoate <=> (S)-3-Methyl-2-oxopentanoic acid + H2O (R05070, EC 4.2.1.9). Catalysed by dihydroxy-acid dehydratase: ilvD.
10) (S)-3-Methyl-2-oxopentanoic acid <=> L-Isoleucine. L-Isoleucine + 2-Oxoglutarate <=> (S)-3-Methyl-2-oxopentanoic acid + L-Glutamate (R02199, EC 2.6.1.42). Catalysed by branched-chain amino acid aminotransferase: PC1C4_11370.

Reaction sequence 2
1) Pyruvate => (R)-2-Methylmalate. Acetyl-CoA + Pyruvate + H2O <=> (R)-2-Methylmalate + CoA (R07399, EC 2.3.3.21). Catalysed by (R)-citramalate synthase: PC1C4_01990.
2) (R)-2-Methylmalate => 2-Methylmaleate. (R)-2-Methylmalate <=> 2-Methylmaleate + H2O (R03896, EC 4.2.1.35). Catalysed by 3-isopropylmalate/(R)-2-methylmalate dehydratase large subunit: leuC (PC1C4_02010); 3-isopropylmalate/(R)-2-methylmalate dehydratase small subunit: PC1C4_02000.
3) 2-Methylmaleate => D-erythro-3-Methylmalate. 2-Methylmaleate + H2O <=> D-erythro-3-Methylmalate (R03898, EC 4.2.1.35). Catalysed by 3-isopropylmalate/(R)-2-methylmalate dehydratase large subunit: leuC; 3-isopropylmalate/(R)-2-methylmalate dehydratase small subunit: PC1C4_02000.
4) D-erythro-3-Methylmalate => 2-Oxobutanoate. 2-Oxobutanoate + CO2 + NADH + H+ <=> D-erythro-3-Methylmalate + NAD+ (R00994, EC 1.1.1.85). Catalysed by 3-isopropylmalate dehydrogenase: leuB (PC1C4_01980).

Reaction sequence 3
1) 3-Methyl-2-oxobutanoic acid + Acetyl-CoA => alpha-Isopropylmalate. alpha-Isopropylmalate + CoA <=> Acetyl-CoA + 3-Methyl-2-oxobutanoic acid + H2O (R01213, EC 2.3.3.13). Catalysed by 2-isopropylmalate synthase: leuA (PC1C4_02020).
2) alpha-Isopropylmalate => (2R,3S)-3-Isopropylmalate. alpha-Isopropylmalate <=> 2-Isopropylmaleate + H2O (R03968, EC 4.2.1.33). Catalysed by 3-isopropylmalate/(R)-2-methylmalate dehydratase large subunit: leuC; 3-isopropylmalate/(R)-2-methylmalate dehydratase small subunit: PC1C4_02000. Then: (2R,3S)-3-Isopropylmalate <=> 2-Isopropylmaleate + H2O (R04001, EC 4.2.1.33). Catalysed by 3-isopropylmalate/(R)-2-methylmalate dehydratase large subunit: leuC; 3-isopropylmalate/(R)-2-methylmalate dehydratase small subunit: PC1C4_02000.
3) (2R,3S)-3-Isopropylmalate => 4-Methyl-2-oxopentanoate. (2R,3S)-3-Isopropylmalate + NAD+ <=> (2S)-2-Isopropyl-3-oxosuccinate + NADH + H+ (R04426, EC 1.1.1.85). Catalysed by 3-isopropylmalate dehydrogenase: leuB. Then: 4-Methyl-2-oxopentanoate + CO2 <=> (2S)-2-Isopropyl-3-oxosuccinate (R01652). Non-enzymatic.

Reaction sequence 4 (genes listed for only part of it)
1) L-Glutamate => N-Acetyl-L-glutamate. Reaction R00259. No gene is listed for this step.
2) N-Acetyl-L-glutamate => N-Acetyl-L-glutamate 5-phosphate. ATP + N-Acetyl-L-glutamate <=> ADP + N-Acetyl-L-glutamate 5-phosphate (R02649, EC 2.7.2.8). Catalysed by acetylglutamate kinase: argB (PC1C4_09080).
3) N-Acetyl-L-glutamate 5-phosphate => N-Acetyl-L-glutamate 5-semialdehyde. N-Acetyl-L-glutamate 5-semialdehyde + Orthophosphate + NADP+ <=> N-Acetyl-L-glutamate 5-phosphate + NADPH + H+ (R03443, EC 1.2.1.38). Catalysed by N-acetyl-gamma-glutamyl-phosphate reductase: argC (PC1C4_12300).
4) N-Acetyl-L-glutamate 5-semialdehyde => N-Acetylornithine. N-Acetylornithine + 2-Oxoglutarate <=> N-Acetyl-L-glutamate 5-semialdehyde + L-Glutamate (R02283, EC 2.6.1.11). Catalysed by acetylornithine/N-succinyldiaminopimelate aminotransferase: argD (PC1C4_12310).
5) N-Acetylornithine => L-Ornithine. N-Acetylornithine + H2O <=> Acetate + L-Ornithine (R00669, EC 3.5.1.16). Catalysed by acetylornithine deacetylase: PC1C4_08500.

Further reactions
- L-Aspartate => 4-Phospho-L-aspartate. ATP + L-Aspartate <=> ADP + 4-Phospho-L-aspartate (R00480, EC 2.7.2.4). Catalysed by aspartate kinase: PC1C4_24230.
- 4-Phospho-L-aspartate => L-Aspartate 4-semialdehyde. L-Aspartate 4-semialdehyde + Orthophosphate + NADP+ <=> 4-Phospho-L-aspartate + NADPH + H+ (R02291, EC 1.2.1.11). Catalysed by aspartate-semialdehyde dehydrogenase: asd (PC1C4_09530).
- Links 2-Oxoglutarate + L-Phenylalanine and L-Glutamate + Phenylpyruvate. L-Phenylalanine + 2-Oxoglutarate <=> Phenylpyruvate + L-Glutamate (R00694, EC 2.6.1.1). Catalysed by aspartate aminotransferase: PC1C4_09680, PC1C4_19360.
- Links 2-Oxoglutarate + L-Tyrosine and L-Glutamate + 3-(4-Hydroxyphenyl)pyruvate. L-Tyrosine + 2-Oxoglutarate <=> 3-(4-Hydroxyphenyl)pyruvate + L-Glutamate (R00734, EC 2.6.1.1). Catalysed by aspartate aminotransferase: PC1C4_09680, PC1C4_19360.
- 2-Oxoglutarate => Succinyl-CoA. 2 Reduced ferredoxin + Succinyl-CoA + CO2 + 2 H+ <=> 2 Oxidized ferredoxin + 2-Oxoglutarate + CoA (R01197, EC 1.2.7.11, 1.2.7.3). Catalysed by 2-oxoglutarate/2-oxoacid ferredoxin oxidoreductase subunit alpha: PC1C4_04880, PC1C4_24010; 2-oxoglutarate/2-oxoacid ferredoxin oxidoreductase subunit beta: PC1C4_04870, PC1C4_24030; 2-oxoglutarate ferredoxin oxidoreductase subunit delta: PC1C4_24000; 2-oxoglutarate ferredoxin oxidoreductase subunit gamma: PC1C4_24040.
- Pyruvate => Acetyl-CoA. 2 Reduced ferredoxin + Acetyl-CoA + CO2 + 2 H+ <=> 2 Oxidized ferredoxin + Pyruvate + CoA (R01196, EC 1.2.7.1, 1.2.7.11). Catalysed by 2-oxoglutarate/2-oxoacid ferredoxin oxidoreductase subunit alpha: PC1C4_04880, PC1C4_24010; 2-oxoglutarate/2-oxoacid ferredoxin oxidoreductase subunit beta: PC1C4_04870, PC1C4_24030; pyruvate-ferredoxin/flavodoxin oxidoreductase: PC1C4_12770.
- Pyruvate => Acetyl-CoA. Pyruvate + CoA + Oxidized flavodoxin <=> Acetyl-CoA + CO2 + Reduced flavodoxin (R10866, EC 1.2.8.1). Catalysed by pyruvate-ferredoxin/flavodoxin oxidoreductase: PC1C4_12770.
- 2-Oxobutanoate <=> (S)-2-Aminobutanoate. (S)-2-Aminobutanoate + 2-Oxoglutarate <=> 2-Oxobutanoate + L-Glutamate (R10991, EC 2.6.1.42). Catalysed by branched-chain amino acid aminotransferase: PC1C4_11370.
- Oxaloacetate <=> L-Aspartate. L-Aspartate + 2-Oxoglutarate <=> Oxaloacetate + L-Glutamate (R00355, EC 2.6.1.1). Catalysed by aspartate aminotransferase: PC1C4_09680, PC1C4_19360.
- alpha-Isopropylmalate => (2R,3S)-3-Isopropylmalate. (2R,3S)-3-Isopropylmalate <=> alpha-Isopropylmalate (R10170, EC 4.2.1.33). Catalysed by 3-isopropylmalate/(R)-2-methylmalate dehydratase large subunit: leuC; 3-isopropylmalate/(R)-2-methylmalate dehydratase small subunit: PC1C4_02000.
- (2R,3S)-3-Isopropylmalate => 4-Methyl-2-oxopentanoate. (2R,3S)-3-Isopropylmalate + NAD+ <=> 4-Methyl-2-oxopentanoate + CO2 + NADH + H+ (R10052, EC 1.1.1.85). Catalysed by 3-isopropylmalate dehydrogenase: leuB.
- 4-Methyl-2-oxopentanoate <=> L-Leucine. L-Leucine + 2-Oxoglutarate <=> 4-Methyl-2-oxopentanoate + L-Glutamate (R01090, EC 2.6.1.42). Catalysed by branched-chain amino acid aminotransferase: PC1C4_11370.
- 2-(2'-Methylthio)ethylmalic acid <=> 3-(2'-Methylthio)ethylmalic acid (R08620, EC 4.2.1.170). Catalysed by 3-isopropylmalate/(R)-2-methylmalate dehydratase large subunit: leuC.
- Links 2-Oxo-5-methylthiopentanoic acid and Homomethionine. 2-Oxo-5-methylthiopentanoic acid + L-Amino acid <=> Homomethionine + 2-Oxo acid (R08622, EC 2.6.1.-). Catalysed by branched-chain amino acid aminotransferase: PC1C4_11370.
- 2-(3'-Methylthio)propylmalic acid <=> 3-(3'-Methylthio)propylmalic acid (R08624, EC 4.2.1.170). Catalysed by 3-isopropylmalate/(R)-2-methylmalate dehydratase large subunit: leuC.
- Links 2-Oxo-6-methylthiohexanoic acid and Dihomomethionine. 2-Oxo-6-methylthiohexanoic acid + L-Amino acid <=> Dihomomethionine + 2-Oxo acid (R08626, EC 2.6.1.-). Catalysed by branched-chain amino acid aminotransferase: PC1C4_11370.
- 2-(4'-Methylthio)butylmalic acid <=> 3-(4'-Methylthio)butylmalic acid (R08628, EC 4.2.1.170). Catalysed by 3-isopropylmalate/(R)-2-methylmalate dehydratase large subunit: leuC.
- 2-(5'-Methylthio)pentylmalic acid <=> 3-(5'-Methylthio)pentylmalic acid (R08634, EC 4.2.1.170). Catalysed by 3-isopropylmalate/(R)-2-methylmalate dehydratase large subunit: leuC.
- 2-(6'-Methylthio)hexylmalic acid <=> 3-(6'-Methylthio)hexylmalic acid (R08641, EC 4.2.1.170). Catalysed by 3-isopropylmalate/(R)-2-methylmalate dehydratase large subunit: leuC.
- 2-(7'-Methylthio)heptylmalic acid <=> 3-(7'-Methylthio)heptylmalic acid (R08645, EC 4.2.1.170). Catalysed by 3-isopropylmalate/(R)-2-methylmalate dehydratase large subunit: leuC.

This pathway is 2-Oxocarboxylic acid metabolism - Paraprevotella clara.
KEGG pathway pclr01210
Class: Pathway map

Modules complete in this genome
- Valine/isoleucine biosynthesis, pyruvate => valine / 2-oxobutanoate => isoleucine (M00019)
- Isoleucine biosynthesis, pyruvate => 2-oxobutanoate (M00535)
- Leucine biosynthesis, 2-oxoisovalerate => 2-oxoisocaproate (M00432)
- Pyruvate oxidation, pyruvate => acetyl-CoA (M00307)
